One subsystem of AGORA2 Escherichia coli O104 H4 str Ec11 9941, a genome-scale metabolic model of Escherichia coli O104 H4 str Ec11 9941, version 2.01: 205 reactions and 76 genes (part 2 of 2).

- Glycerol 3-phosphate + proton + fa1coa,Iso-C14:0 CoA Isotetradecanoyl-CoA => 1-isotetradecanoyl-sn-glycerol 3-phosphate (12-methyl-tridecanoyl, iso-C14) + Coenzyme A in the cytosol. isotetradecanoyl-glycerol-3-phosphate O-acyltransferase (EC 2.3.1.15), encoded by (AK817_RS12540 or WP_001272796.1) or (AK817_RS21810 and AK817_RS07105).
- 1-isotetradecanoyl-sn-glycerol 3-phosphate (12-methyl-tridecanoyl, iso-C14) + fa1coa,Iso-C14:0 CoA Isotetradecanoyl-CoA => Coenzyme A + proton + 1,2-diisotetradecanoyl-sn-glycerol 3-phosphate (12-methyl-tridecanoyl, iso-C14) in the cytosol. isotetradecanoyl-1-acylglycerol-3-phosphate O-acyltransferase (EC 2.3.1.51), encoded by WP_000965703.1 or AK817_RS06905.
- CTP + proton + 1,2-diisotetradecanoyl-sn-glycerol 3-phosphate (12-methyl-tridecanoyl, iso-C14) => CDP-1,2-diisotetradecanoylglycerol (12-methyl-tridecanoyl, iso-C14) + Diphosphate in the cytosol. isotetradecanoyl-phosphatidate cytidylyltransferase (EC 2.7.7.41), encoded by WP_000922446.1 or AK817_RS23590 or AK817_RS15935.
- CDP-1,2-diisotetradecanoylglycerol (12-methyl-tridecanoyl, iso-C14) + Glycerol 3-phosphate => CMP + proton + Phosphatidylglycerophosphate (12-methyltridecanoyl, iso-C14) in the cytosol. isotetradecanoyl-CDPdiacylglycerolsn-glycerol-3-phosphate 3-phosphatidyltransferase (EC 2.7.8.5), encoded by AK817_RS23585 or AK817_RS00495 or WP_001160187.1.
- Water + Phosphatidylglycerophosphate (12-methyltridecanoyl, iso-C14) => Phosphatidylglycerol (12-methyltridecanoyl, iso-C14) + hydrogenphosphate in the cytosol. isotetradecanoyl-Phosphatidylglycerophosphate phosphohydrolase (EC 3.1.3.27), encoded by (WP_000154044.1 or AK817_RS17290) or (AK817_RS23075 or WP_001256538.1).
- CDP-1,2-diisotetradecanoylglycerol (12-methyl-tridecanoyl, iso-C14) + L-serine => CMP + proton + Phosphatidylserine (12-methyl-tridecanoyl, iso-C14) in the cytosol. isotetradecanoyl-CDPdiacylglycerol-serine O-phosphatidyltransferase (EC 2.7.8.8), encoded by AK817_RS04210.
- proton + Phosphatidylserine (12-methyl-tridecanoyl, iso-C14) => Carbon dioxide + Phosphatidylethanolamine (12-methyl-tridecanoyl, iso-C14) in the cytosol. isotetradecanoyl-phosphatidylserine decarboxylase (EC 4.1.1.65), encoded by AK817_RS13390.
- Glycerol 3-phosphate + proton + fa3coa,Iso-C15:0 CoA Isopentadecanoyl-CoA => 1-isopentadecanoyl-sn-glycerol 3-phosphate (13-methyl-tetradecanoyl, iso-C15) + Coenzyme A in the cytosol. isopentadecanoyl-glycerol-3-phosphate O-acyltransferase (EC 2.3.1.15), encoded by (WP_001272796.1 or AK817_RS12540) or (AK817_RS21810 and AK817_RS07105).
- 1-isopentadecanoyl-sn-glycerol 3-phosphate (13-methyl-tetradecanoyl, iso-C15) + fa3coa,Iso-C15:0 CoA Isopentadecanoyl-CoA => Coenzyme A + proton + 1,2-diisopentadecanoyl-sn-glycerol 3-phosphate (13-methyl-tetradecanoyl, iso-C15) in the cytosol. isopentadecanoyl-1-acylglycerol-3-phosphate O-acyltransferase (EC 2.3.1.51), encoded by AK817_RS06905 or WP_000965703.1.
- CTP + proton + 1,2-diisopentadecanoyl-sn-glycerol 3-phosphate (13-methyl-tetradecanoyl, iso-C15) => CDP-1,2-diisopentadecanoylglycerol (13-methyl-tetradecanoyl, iso-C15) + Diphosphate in the cytosol. isopentadecanoyl-phosphatidate cytidylyltransferase (EC 2.7.7.41), encoded by WP_000922446.1 or AK817_RS23590 or AK817_RS15935.
- CDP-1,2-diisopentadecanoylglycerol (13-methyl-tetradecanoyl, iso-C15) + Glycerol 3-phosphate => CMP + proton + Phosphatidylglycerophosphate (13-methyltetradecanoyl, iso-C15) in the cytosol. isopentadecanoyl-CDPdiacylglycerolsn-glycerol-3-phosphate 3-phosphatidyltransferase (EC 2.7.8.5), encoded by WP_001160187.1 or AK817_RS23585 or AK817_RS00495.
- Water + Phosphatidylglycerophosphate (13-methyltetradecanoyl, iso-C15) => Phosphatidylglycerol (13-methyltetradecanoyl, iso-C15) + hydrogenphosphate in the cytosol. isopentadecanoyl-Phosphatidylglycerophosphate phosphohydrolase (EC 3.1.3.27), encoded by (AK817_RS17290 or WP_000154044.1) or (WP_001256538.1 or AK817_RS23075).
- CDP-1,2-diisopentadecanoylglycerol (13-methyl-tetradecanoyl, iso-C15) + L-serine => CMP + proton + Phosphatidylserine (13-methyl-tetradecanoyl, iso-C15) in the cytosol. isopentadecanoyl-CDPdiacylglycerol-serine O-phosphatidyltransferase (EC 2.7.8.8), encoded by AK817_RS04210.
- proton + Phosphatidylserine (13-methyl-tetradecanoyl, iso-C15) => Carbon dioxide + Phosphatidylethanolamine (13-methyl-tetradecanoyl, iso-C15) in the cytosol. isopentadecanoyl-phosphatidylserine decarboxylase (EC 4.1.1.65), encoded by AK817_RS13390.
- Glycerol 3-phosphate + proton + fa6coa,Iso-C16:0 CoA Isohexadecanoyl-CoA => 1-isohexadecanoyl-sn-glycerol 3-phosphate (14-methyl-pentadecanoyl, iso-C16) + Coenzyme A in the cytosol. isohexadecanoyl-glycerol-3-phosphate O-acyltransferase (EC 2.3.1.15), encoded by (WP_001272796.1 or AK817_RS12540) or (AK817_RS07105 and AK817_RS21810).
- 1-isohexadecanoyl-sn-glycerol 3-phosphate (14-methyl-pentadecanoyl, iso-C16) + fa6coa,Iso-C16:0 CoA Isohexadecanoyl-CoA => Coenzyme A + proton + 1,2-diisohexadecanoyl-sn-glycerol 3-phosphate (14-methyl-pentadecanoyl, iso-C16) in the cytosol. isohexadecanoyl-1-acylglycerol-3-phosphate O-acyltransferase (EC 2.3.1.51), encoded by AK817_RS06905 or WP_000965703.1.
- CTP + proton + 1,2-diisohexadecanoyl-sn-glycerol 3-phosphate (14-methyl-pentadecanoyl, iso-C16) => CDP-1,2-diisohexadecanoylglycerol (14-methyl-pentadecanoyl, iso-C16) + Diphosphate in the cytosol. isohexadecanoyl-phosphatidate cytidylyltransferase (EC 2.7.7.41), encoded by AK817_RS23590 or AK817_RS15935 or WP_000922446.1.
- CDP-1,2-diisohexadecanoylglycerol (14-methyl-pentadecanoyl, iso-C16) + Glycerol 3-phosphate => CMP + proton + Phosphatidylglycerophosphate (14-methylpentadecanoyl, iso-C16) in the cytosol. isohexadecanoyl-CDPdiacylglycerolsn-glycerol-3-phosphate 3-phosphatidyltransferase (EC 2.7.8.5), encoded by AK817_RS00495 or AK817_RS23585 or WP_001160187.1.
- Water + Phosphatidylglycerophosphate (14-methylpentadecanoyl, iso-C16) => Phosphatidylglycerol (14-methylpentadecanoyl, iso-C16) + hydrogenphosphate in the cytosol. isohexadecanoyl-Phosphatidylglycerophosphate phosphohydrolase (EC 3.1.3.27), encoded by (WP_000154044.1 or AK817_RS17290) or (AK817_RS23075 or WP_001256538.1).
- CDP-1,2-diisohexadecanoylglycerol (14-methyl-pentadecanoyl, iso-C16) + L-serine => CMP + proton + Phosphatidylserine (14-methyl-pentadecanoyl, iso-C16) in the cytosol. isohexadecanoyl-CDPdiacylglycerol-serine O-phosphatidyltransferase (EC 2.7.8.8), encoded by AK817_RS04210.
- proton + Phosphatidylserine (14-methyl-pentadecanoyl, iso-C16) => Carbon dioxide + Phosphatidylethanolamine (14-methyl-pentadecanoyl, iso-C16) in the cytosol. isohexadecanoyl-phosphatidylserine decarboxylase (EC 4.1.1.65), encoded by AK817_RS13390.
- Glycerol 3-phosphate + fa11coa, Iso-C17:0 CoA Isoheptadecanoyl-CoA => 1-isoheptadecanoyl-sn-glycerol 3-phosphate (15-methyl-hexadecanoyl, iso-C17) + Coenzyme A in the cytosol. isoheptadecanoyl-glycerol-3-phosphate O-acyltransferase (EC 2.3.1.15), encoded by (AK817_RS12540 or WP_001272796.1) or (AK817_RS21810 and AK817_RS07105).
- 1-isoheptadecanoyl-sn-glycerol 3-phosphate (15-methyl-hexadecanoyl, iso-C17) + fa11coa, Iso-C17:0 CoA Isoheptadecanoyl-CoA => Coenzyme A + 1,2-diisoheptadecanoyl-sn-glycerol 3-phosphate (15-methyl-hexadecanoyl, iso-C17) in the cytosol. isoheptadecanoyl-1-acylglycerol-3-phosphate O-acyltransferase (EC 2.3.1.51), encoded by WP_000965703.1 or AK817_RS06905.
- CTP + proton + 1,2-diisoheptadecanoyl-sn-glycerol 3-phosphate (15-methyl-hexadecanoyl, iso-C17) => CDP-1,2-diisoheptadecanoylglycerol (15-methyl-hexadecanoyl, iso-C17) + Diphosphate in the cytosol. isoheptadecanoyl-phosphatidate cytidylyltransferase (EC 2.7.7.41), encoded by WP_000922446.1 or AK817_RS15935 or AK817_RS23590.
- CDP-1,2-diisoheptadecanoylglycerol (15-methyl-hexadecanoyl, iso-C17) + Glycerol 3-phosphate => CMP + proton + Phosphatidylglycerophosphate (15-methyl-hexadecanoyl, iso-C17) in the cytosol. isoheptadecanoyl-CDPdiacylglycerolsn-glycerol-3-phosphate 3-phosphatidyltransferase (EC 2.7.8.5), encoded by WP_001160187.1 or AK817_RS23585 or AK817_RS00495.
- Water + Phosphatidylglycerophosphate (15-methyl-hexadecanoyl, iso-C17) => Phosphatidylglycerol (15-methyl-hexadecanoyl, iso-C17) + hydrogenphosphate in the cytosol. isoheptadecanoyl-Phosphatidylglycerophosphate phosphohydrolase (EC 3.1.3.27), encoded by (AK817_RS17290 or WP_000154044.1) or (WP_001256538.1 or AK817_RS23075).
- CDP-1,2-diisoheptadecanoylglycerol (15-methyl-hexadecanoyl, iso-C17) + L-serine => CMP + proton + Phosphatidylserine (15-methyl-hexadecanoyl, iso-C17) in the cytosol. isoheptadecanoyl-CDPdiacylglycerol-serine O-phosphatidyltransferase (EC 2.7.8.8), encoded by AK817_RS04210.
- proton + Phosphatidylserine (15-methyl-hexadecanoyl, iso-C17) => Carbon dioxide + Phosphatidylethanolamine (15-methyl-hexadecanoyl, iso-C17) in the cytosol. isoheptadecanoyl-phosphatidylserine decarboxylase (EC 4.1.1.65), encoded by AK817_RS13390.
- Glycerol 3-phosphate + Nicotinamide adenine dinucleotide <=> Dihydroxyacetone phosphate + proton + Nicotinamide adenine dinucleotide - reduced in the cytosol. Glycerol-3-Phosphate Dehydrogenase (NAD) (EC 1.1.1.94), encoded by AK817_RS10075 or AK817_RS10075.
- Dihydroxyacetone phosphate + Water => glycerone + hydrogenphosphate in the cytosol. Alkaline Phosphatase (EC 3.1.3.1), encoded by WP_001351506.1 or AK817_RS17110.
- Acyl coenzyme A + Dihydroxyacetone phosphate <=> 1-acylglycerone 3-phosphate(2-) + Coenzyme A + proton in the cytosol. Acyl-CoA:glycerone-phosphate O-acyltransferase, encoded by AK817_RS12365 or WP_001122789.1.
- Glycerol 3-phosphate + Nicotinamide adenine dinucleotide phosphate => Dihydroxyacetone phosphate + proton + Nicotinamide adenine dinucleotide phosphate - reduced in the cytosol. glycerol-3-phosphate dehydrogenase (NADP) (EC 1.1.1.94), encoded by AK817_RS10075 or AK817_RS10075.
- Glycerol 3-phosphate + Ubiquinone-8 => Dihydroxyacetone phosphate + Ubiquinol-8 in the cytosol. glycerol-3-phosphate dehydrogenase (ubiquinone-8) (EC 1.1.99.5), encoded by WP_000448139.1.
- Glycerol 3-phosphate + Menaquinone 8 => Dihydroxyacetone phosphate + Menaquinol 8 in the cytosol. glycerol-3-phosphate dehydrogenase (menaquinone-8) (EC 1.1.99.5), encoded by AK817_RS08895 or ((AK817_RS02365 or WP_000857257.1) and (WP_001209921.1 or AK817_RS02370)).
- 2-Demethylmenaquinone 8 + Glycerol 3-phosphate => 2-Demethylmenaquinol 8 + Dihydroxyacetone phosphate in the cytosol. glycerol-3-phosphate dehydrogenase (demethylmenaquinone-8) (EC 1.1.99.5), encoded by AK817_RS08895 or ((WP_000857257.1 or AK817_RS02365) and (WP_001209921.1 or AK817_RS02370)).
- Flavin adenine dinucleotide oxidized + Glycerol 3-phosphate => Dihydroxyacetone phosphate + Flavin adenine dinucleotide reduced in the cytosol. glycerol 3 phosphate dehydrogenase FAD irreversible, encoded by (WP_001209921.1 or AK817_RS02370) or AK817_RS08895 or (WP_000857257.1 or AK817_RS02365) or WP_000448139.1.
- Glycerol + Nicotinamide adenine dinucleotide phosphate <=> D-Glyceraldehyde + proton + Nicotinamide adenine dinucleotide phosphate - reduced in the cytosol. Glycerol:NADP+ Oxidoreductase (EC 1.1.1.72), encoded by WP_001058807.1.
- CDP-1,2-ditetradecanoylglycerol + L-serine => CMP + proton + phosphatidylserine (ditetradecanoyl, n-C14:0) in the cytosol. Phosphatidylserine syntase (n-C14:0) (EC 2.7.8.8), encoded by AK817_RS04210.
- proton + phosphatidylserine (ditetradecanoyl, n-C14:0) => Carbon dioxide + phosphatidylethanolamine (ditetradecanoyl, n-C14:0) in the cytosol. Phosphatidylserine decarboxylase (n-C14:0) (EC 4.1.1.65), encoded by AK817_RS13390.
- N-Acyl-L-amino acid + Water <=> R total + proton + L-2-Amino acid in the cytosol. N-Acyl-L-amino-acid amidohydrolase, encoded by WP_001277801.1.
- ATP + Coenzyme A + Pimelate => AMP + Pimeloyl-CoA + Diphosphate in the cytosol. 6-carboxyhexanoate-CoA ligase (EC 6.2.1.14), no gene assigned.
- 1,2-Diacyl-sn-glycerol (didodecanoyl, n-C12:0) + ATP => ADP + proton + 1,2-didodecanoyl-sn-glycerol 3-phosphate in the cytosol. diacylglycerol kinase (n-C12:0) (EC 2.7.1.107), encoded by WP_000002907.1 or AK817_RS12545.
- 1,2-Diacyl-sn-glycerol (ditetradecanoyl, n-C14:0) + ATP => ADP + proton + 1,2-ditetradecanoyl-sn-glycerol 3-phosphate in the cytosol. diacylglycerol kinase (n-C14:0) (EC 2.7.1.107), encoded by WP_000002907.1 or AK817_RS12545.
- 1,2-Diacyl-sn-glycerol (ditetradec-7-enoyl, n-C14:1) + ATP => ADP + proton + 1,2-ditetradec-7-enoyl-sn-glycerol 3-phosphate in the cytosol. diacylglycerol kinase (n-C14:1) (EC 2.7.1.107), encoded by WP_000002907.1 or AK817_RS12545.
- 1,2-Diacyl-sn-glycerol (dihexadecanoyl, n-C16:0) + ATP => ADP + proton + 1,2-dihexadecanoyl-sn-glycerol 3-phosphate in the cytosol. diacylglycerol kinase (n-C16:0) (EC 2.7.1.107), encoded by AK817_RS12545 or WP_000002907.1.
- 1,2-Diacyl-sn-glycerol (dihexadec-9-enoyl, n-C16:1) + ATP => ADP + proton + 1,2-dihexadec-9-enoyl-sn-glycerol 3-phosphate in the cytosol. diacylglycerol kinase (n-C16:1) (EC 2.7.1.107), encoded by WP_000002907.1 or AK817_RS12545.
- 1,2-Diacyl-sn-glycerol (dioctadecanoyl, n-C18:0) + ATP => ADP + proton + 1,2-dioctadecanoyl-sn-glycerol 3-phosphate in the cytosol. diacylglycerol kinase (n-C18:0) (EC 2.7.1.107), encoded by WP_000002907.1 or AK817_RS12545.
- 1,2-Diacyl-sn-glycerol (dioctadec-11-enoyl, n-C18:1) + ATP => ADP + proton + 1,2-dioctadec-11-enoyl-sn-glycerol 3-phosphate in the cytosol. diacylglycerol kinase (n-C18:1) (EC 2.7.1.107), encoded by AK817_RS12545 or WP_000002907.1.
- (2-Aminoethyl)phosphonate + CTP + proton => CMP-2-aminoethylphosphonate + Diphosphate in the cytosol. Ethanolamine-Phosphate Cytidylyltransferase (EC 2.7.7.14), encoded by AK817_RS18315.
- sn-Glycero-3-phosphocholine + Water => Choline + Glycerol 3-phosphate + proton in the cytosol. Glycerophosphodiester Phosphodiesterase (Glycerophosphocholine) (EC 3.1.4.2, 3.1.4.46), encoded by (WP_000779084.1 or WP_000073609.1 or AK817_RS09020) or AK817_RS02355.
- Choline + Nicotinamide adenine dinucleotide phosphate <=> betaine aldehyde + proton + Nicotinamide adenine dinucleotide phosphate - reduced in the cytosol. Choline dehydrogenase (NADP), encoded by AK817_RS28750 or AK817_RS23945 or WP_000061766.1 or WP_001386983.1 or WP_000737352.1 or AK817_RS13950 or AK817_RS09955 or AK817_RS16850 or AK817_RS11625 or AK817_RS22505.
- cholesterol + Phosphatidylcholine => lysophosphatidylcholine + cholesterol ester in the cytosol. Phosphatidylcholine:Sterol O-Acyltransferase (EC 2.3.1.43), encoded by WP_000118840.1 or WP_000524972.1 or AK817_RS19335.
- 2-Acyl-Sn-Glycero-3-Phosphocholine <=> lysophosphatidylcholine in the cytosol. Lysolecithin 2,3-acylmutase, encoded by WP_000071141.1 or AK817_RS07710.
- 1,2-Dianteisoheptadecanoyl-sn-glycerol + ATP => ADP + proton + 1,2-dianteisoheptadecanoyl-sn-glycerol 3-phosphate (14-methyl-hexadecanoyl, anteiso-C17) in the cytosol. anteisoheptadecanoyl-Diacylglycerol kinase (EC 2.7.1.107), encoded by AK817_RS12545 or WP_000002907.1.
- 1,2-Dianteisopentadecanoyl-sn-glycerol + ATP => ADP + proton + 1,2-dianteisopentadecanoyl-sn-glycerol 3-phosphate (12-methyl-tetradecanoyl, anteiso-C15) in the cytosol. anteisopentadecanoyl-Diacylglycerol kinase (EC 2.7.1.107), encoded by WP_000002907.1 or AK817_RS12545.
- 1,2-Diisoheptadecanoyl-sn-glycerol + ATP => ADP + proton + 1,2-diisoheptadecanoyl-sn-glycerol 3-phosphate (15-methyl-hexadecanoyl, iso-C17) in the cytosol. isoheptadecanoyl-Diacylglycerol kinase (EC 2.7.1.107), encoded by AK817_RS12545 or WP_000002907.1.
- 1,2-Diisohexadecanoyl-sn-glycerol + ATP => ADP + proton + 1,2-diisohexadecanoyl-sn-glycerol 3-phosphate (14-methyl-pentadecanoyl, iso-C16) in the cytosol. isohexadecanoyl-Diacylglycerol kinase (EC 2.7.1.107), encoded by WP_000002907.1 or AK817_RS12545.
- 1,2-Diisopentadecanoyl-sn-glycerol + ATP => ADP + proton + 1,2-diisopentadecanoyl-sn-glycerol 3-phosphate (13-methyl-tetradecanoyl, iso-C15) in the cytosol. isopentadecanoyl-Diacylglycerol kinase (EC 2.7.1.107), encoded by WP_000002907.1 or AK817_RS12545.
- 1,2-Diisotetradecanoyl-sn-glycerol + ATP => ADP + proton + 1,2-diisotetradecanoyl-sn-glycerol 3-phosphate (12-methyl-tridecanoyl, iso-C14) in the cytosol. isotetradecanoyl-Diacylglycerol kinase (EC 2.7.1.107), encoded by WP_000002907.1 or AK817_RS12545.
- 1-Acyl-sn-glycero-3-phosphoethanolamine (n-C12:0) + Water => laurate + sn-Glycero-3-phosphoethanolamine + proton in the cytosol. Lysophospholipase L1 (2-acylglycerophosphoethanolamine, n-C12:0) (EC 3.1.1.5), encoded by AK817_RS11350 or WP_000487654.1.
- sn-Glycero-3-phosphoethanolamine + Water => Ethanolamine + Glycerol 3-phosphate + proton in the cytosol. Glycerophosphodiester phosphodiesterase (Glycerophosphoethanolamine) (EC 3.1.4.46), encoded by (WP_000779084.1 or AK817_RS09020 or WP_000073609.1) or AK817_RS02355.
- 1-Acyl-sn-glycero-3-phosphoethanolamine (n-C14:0) + Water => sn-Glycero-3-phosphoethanolamine + proton + tetradecanoate (n-C14:0) in the cytosol. Lysophospholipase L1 (2-acylglycerophosphoethanolamine, n-C14:0) (EC 3.1.1.5), encoded by AK817_RS11350 or WP_000487654.1.
- 1-Acyl-sn-glycero-3-phosphoethanolamine (n-C14:1) + Water => sn-Glycero-3-phosphoethanolamine + proton + tetradecenoate (n-C14:1) in the cytosol. Lysophospholipase L1 (2-acylglycerophosphoethanolamine, n-C14:1) (EC 3.1.1.5), encoded by WP_000487654.1 or AK817_RS11350.
- 1-Acyl-sn-glycero-3-phosphoethanolamine (n-C16:0) + Water => sn-Glycero-3-phosphoethanolamine + proton + Hexadecanoate (n-C16:0) in the cytosol. Lysophospholipase L1 (2-acylglycerophosphoethanolamine, n-C16:0) (EC 3.1.1.5), encoded by AK817_RS11350 or WP_000487654.1.
- 1-Acyl-sn-glycero-3-phosphoethanolamine (n-C16:1) + Water => sn-Glycero-3-phosphoethanolamine + proton + Hexadecenoate (n-C16:1) in the cytosol. Lysophospholipase L1 (2-acylglycerophosphoethanolamine, n-C16:1) (EC 3.1.1.5), encoded by WP_000487654.1 or AK817_RS11350.
- 1-Acyl-sn-glycero-3-phosphoethanolamine (n-C18:0) + Water => sn-Glycero-3-phosphoethanolamine + proton + octadecanoate (n-C18:0) in the cytosol. Lysophospholipase L1 (2-acylglycerophosphoethanolamine, n-C18:0) (EC 3.1.1.5), encoded by AK817_RS11350 or WP_000487654.1.
- 1-Acyl-sn-glycero-3-phosphoethanolamine (n-C18:1) + Water => sn-Glycero-3-phosphoethanolamine + proton + octadecenoate (n-C18:1) in the cytosol. Lysophospholipase L1 (2-acylglycerophosphoethanolamine, n-C18:1) (EC 3.1.1.5), encoded by WP_000487654.1 or AK817_RS11350.
- 1-Acyl-sn-glycero-3-phosphoglycerol (n-C12:0) + Water => laurate + Glycerophosphoglycerol + proton in the cytosol. Lysophospholipase L1 (2-acylglycerophosphoglycerol, n-C12:0) (EC 3.1.1.5), encoded by AK817_RS11350 or WP_000487654.1.
- Glycerophosphoglycerol + Water => Glycerol 3-phosphate + Glycerol + proton in the cytosol. Glycerophosphodiester phosphodiesterase (Glycerophosphoglycerol) (EC 3.1.4.46), encoded by (WP_000779084.1 or AK817_RS09020 or WP_000073609.1) or AK817_RS02355.
- 1-Acyl-sn-glycero-3-phosphoglycerol (n-C14:0) + Water => Glycerophosphoglycerol + proton + tetradecanoate (n-C14:0) in the cytosol. Lysophospholipase L1 (2-acylglycerophosphoglycerol, n-C14:0) (EC 3.1.1.5), encoded by AK817_RS11350 or WP_000487654.1.
- 1-Acyl-sn-glycero-3-phosphoglycerol (n-C14:1) + Water => Glycerophosphoglycerol + proton + tetradecenoate (n-C14:1) in the cytosol. Lysophospholipase L1 (2-acylglycerophosphoglycerol, n-C14:1) (EC 3.1.1.5), encoded by AK817_RS11350 or WP_000487654.1.
- 1-Acyl-sn-glycero-3-phosphoglycerol (n-C16:0) + Water => Glycerophosphoglycerol + proton + Hexadecanoate (n-C16:0) in the cytosol. Lysophospholipase L1 (2-acylglycerophosphoglycerol, n-C16:0) (EC 3.1.1.5), encoded by AK817_RS11350 or WP_000487654.1.
- 1-Acyl-sn-glycero-3-phosphoglycerol (n-C16:1) + Water => Glycerophosphoglycerol + proton + Hexadecenoate (n-C16:1) in the cytosol. Lysophospholipase L1 (2-acylglycerophosphoglycerol, n-C16:1) (EC 3.1.1.5), encoded by WP_000487654.1 or AK817_RS11350.
- 1-Acyl-sn-glycero-3-phosphoglycerol (n-C18:0) + Water => Glycerophosphoglycerol + proton + octadecanoate (n-C18:0) in the cytosol. Lysophospholipase L1 (2-acylglycerophosphoglycerol, n-C18:0) (EC 3.1.1.5), encoded by WP_000487654.1 or AK817_RS11350.
- 1-Acyl-sn-glycero-3-phosphoglycerol (n-C18:1) + Water => Glycerophosphoglycerol + proton + octadecenoate (n-C18:1) in the cytosol. Lysophospholipase L1 (2-acylglycerophosphoglycerol, n-C18:1) (EC 3.1.1.5), encoded by AK817_RS11350 or WP_000487654.1.
- 2-dodecanoyl-sn-glycerol 3-phosphate + Water => laurate + Glycerol 3-phosphate + 2 proton in the cytosol. Lysophospholipase L2 (2-acylglycerophosphotidate, n-C12:0) (EC 3.1.1.5), encoded by WP_000487654.1 or AK817_RS11350.
- 2-tetradecanoyl-sn-glycerol 3-phosphate + Water => Glycerol 3-phosphate + 2 proton + tetradecanoate (n-C14:0) in the cytosol. Lysophospholipase L2 (2-acylglycerophosphotidate, n-C14:0) (EC 3.1.1.5), encoded by WP_000487654.1 or AK817_RS11350.
- 2-tetradec-7-enoyl-sn-glycerol 3-phosphate + Water => Glycerol 3-phosphate + 2 proton + tetradecenoate (n-C14:1) in the cytosol. Lysophospholipase L2 (2-acylglycerophosphotidate, n-C14:1) (EC 3.1.1.5), encoded by AK817_RS11350 or WP_000487654.1.
- 2-hexadecanoyl-sn-glycerol 3-phosphate + Water => Glycerol 3-phosphate + 2 proton + Hexadecanoate (n-C16:0) in the cytosol. Lysophospholipase L2 (2-acylglycerophosphotidate, n-C16:0) (EC 3.1.1.5), encoded by AK817_RS11350 or WP_000487654.1.
- 2-hexadec-9-enoyl-sn-glycerol 3-phosphate + Water => Glycerol 3-phosphate + 2 proton + Hexadecenoate (n-C16:1) in the cytosol. Lysophospholipase L2 (2-acylglycerophosphotidate, n-C16:1) (EC 3.1.1.5), encoded by AK817_RS11350 or WP_000487654.1.
- 2-octadecanoyl-sn-glycerol 3-phosphate + Water => Glycerol 3-phosphate + 2 proton + octadecanoate (n-C18:0) in the cytosol. Lysophospholipase L2 (2-acylglycerophosphotidate, n-C18:0) (EC 3.1.1.5), encoded by WP_000487654.1 or AK817_RS11350.
- 2-octadec-11-enoyl-sn-glycerol 3-phosphate + Water => Glycerol 3-phosphate + 2 proton + octadecenoate (n-C18:1) in the cytosol. Lysophospholipase L2 (2-acylglycerophosphotidate, n-C18:1) (EC 3.1.1.5), encoded by AK817_RS11350 or WP_000487654.1.
- 2-Acyl-sn-glycero-3-phosphoethanolamine (n-C12:0) + Water => laurate + sn-Glycero-3-phosphoethanolamine + proton in the cytosol. Lysophospholipase L2 (2-acylglycerophosphoethanolamine, n-C12:0) (EC 3.1.1.5), encoded by AK817_RS11350 or WP_000487654.1.
- 2-Acyl-sn-glycero-3-phosphoethanolamine (n-C14:0) + Water => sn-Glycero-3-phosphoethanolamine + proton + tetradecanoate (n-C14:0) in the cytosol. Lysophospholipase L2 (2-acylglycerophosphoethanolamine, n-C14:0) (EC 3.1.1.5), encoded by AK817_RS11350 or WP_000487654.1.
- 2-Acyl-sn-glycero-3-phosphoethanolamine (n-C14:1) + Water => sn-Glycero-3-phosphoethanolamine + proton + tetradecenoate (n-C14:1) in the cytosol. Lysophospholipase L2 (2-acylglycerophosphoethanolamine, n-C14:1) (EC 3.1.1.5), encoded by AK817_RS11350 or WP_000487654.1.
- 2-Acyl-sn-glycero-3-phosphoethanolamine (n-C16:0) + Water => sn-Glycero-3-phosphoethanolamine + proton + Hexadecanoate (n-C16:0) in the cytosol. Lysophospholipase L2 (2-acylglycerophosphoethanolamine, n-C16:0) (EC 3.1.1.5), encoded by AK817_RS11350 or WP_000487654.1.
- 2-Acyl-sn-glycero-3-phosphoethanolamine (n-C16:1) + Water => sn-Glycero-3-phosphoethanolamine + proton + Hexadecenoate (n-C16:1) in the cytosol. Lysophospholipase L2 (2-acylglycerophosphoethanolamine, n-C16:1) (EC 3.1.1.5), encoded by WP_000487654.1 or AK817_RS11350.
- 2-Acyl-sn-glycero-3-phosphoethanolamine (n-C18:0) + Water => sn-Glycero-3-phosphoethanolamine + proton + octadecanoate (n-C18:0) in the cytosol. Lysophospholipase L2 (2-acylglycerophosphoethanolamine, n-C18:0) (EC 3.1.1.5), encoded by WP_000487654.1 or AK817_RS11350.
- 2-Acyl-sn-glycero-3-phosphoethanolamine (n-C18:1) + Water => sn-Glycero-3-phosphoethanolamine + proton + octadecenoate (n-C18:1) in the cytosol. Lysophospholipase L2 (2-acylglycerophosphoethanolamine, n-C18:1) (EC 3.1.1.5), encoded by AK817_RS11350 or WP_000487654.1.
- 2-Acyl-sn-glycero-3-phosphoglycerol (n-C12:0) + Water => laurate + Glycerophosphoglycerol + proton in the cytosol. Lysophospholipase L2 (2-acylglycerophosphoglycerol, n-C12:0) (EC 3.1.1.5), encoded by AK817_RS11350 or WP_000487654.1.
- 2-Acyl-sn-glycero-3-phosphoglycerol (n-C14:0) + Water => Glycerophosphoglycerol + proton + tetradecanoate (n-C14:0) in the cytosol. Lysophospholipase L2 (2-acylglycerophosphoglycerol, n-C14:0) (EC 3.1.1.5), encoded by AK817_RS11350 or WP_000487654.1.
- 2-Acyl-sn-glycero-3-phosphoglycerol (n-C14:1) + Water => Glycerophosphoglycerol + proton + tetradecenoate (n-C14:1) in the cytosol. Lysophospholipase L2 (2-acylglycerophosphoglycerol, n-C14:1) (EC 3.1.1.5), encoded by WP_000487654.1 or AK817_RS11350.
- 2-Acyl-sn-glycero-3-phosphoglycerol (n-C16:0) + Water => Glycerophosphoglycerol + proton + Hexadecanoate (n-C16:0) in the cytosol. Lysophospholipase L2 (2-acylglycerophosphoglycerol, n-C16:0) (EC 3.1.1.5), encoded by WP_000487654.1 or AK817_RS11350.
- 2-Acyl-sn-glycero-3-phosphoglycerol (n-C16:1) + Water => Glycerophosphoglycerol + proton + Hexadecenoate (n-C16:1) in the cytosol. Lysophospholipase L2 (2-acylglycerophosphoglycerol, n-C16:1) (EC 3.1.1.5), encoded by WP_000487654.1 or AK817_RS11350.
- 2-Acyl-sn-glycero-3-phosphoglycerol (n-C18:0) + Water => Glycerophosphoglycerol + proton + octadecanoate (n-C18:0) in the cytosol. Lysophospholipase L2 (2-acylglycerophosphoglycerol, n-C18:0) (EC 3.1.1.5), encoded by AK817_RS11350 or WP_000487654.1.
- 2-Acyl-sn-glycero-3-phosphoglycerol (n-C18:1) + Water => Glycerophosphoglycerol + proton + octadecenoate (n-C18:1) in the cytosol. Lysophospholipase L2 (2-acylglycerophosphoglycerol, n-C18:1) (EC 3.1.1.5), encoded by AK817_RS11350 or WP_000487654.1.
- Water + Serine phosphoethanolamine <=> O-phosphonatoethanaminium(1-) + proton + L-serine in the cytosol. Serine-phosphoethanolamine ethanolaminephosphohydrolase, encoded by AK817_RS06960.
- CTP + O-phosphonatoethanaminium(1-) + proton => CDP-ethanolamine(1-) + Diphosphate in the cytosol. Phosphoethanolamine Cytidyltransferase (EC 2.7.7.14), encoded by AK817_RS18315.
- 1-alkyl 2-acylglycerol + CDP-ethanolamine(1-) + proton => 1-alkyl 2-acylglycerol 3-phosphoethanolamine + CMP + Water in the cytosol. Alkyl Acylglycerol Phosphoethanolamine Transferase, encoded by WP_000964131.1 or AK817_RS15500.
- S-Adenosyl-L-methionine + O-phosphonatoethanaminium(1-) <=> N-methylethanolaminium phosphate(1-) + S-Adenosyl-L-homocysteine + proton in the cytosol. S-Adenosyl-L-Methionine:Ethanolamine-Phosphate N-Methyltransferase (EC 2.1.1.103), encoded by WP_000139040.1.
- N-methylethanolaminium phosphate(1-) + CTP + proton <=> CDP-N-methylethanolamine + Diphosphate in the cytosol. CTP:N-methylethanolamine-phosphate cytidylyltransferase, encoded by WP_000246138.1 or AK817_RS04945.

Subsystem: Glycerophospholipid metabolism